AGORA 1.03 Actinomyces naeslundii str. Howell 279: Squalene and cholesterol synthesis
Organism: Actinomyces naeslundii str. Howell 279
4 reactions and 5 genes.

- ATP + (R)-mevalonate -> (R)-5-phosphonatomevalonate(3-) + ADP + H+ in the cytosol. Mevalonate Kinase (ATP) Cytosol, encoded by g.24325.CDS.2097 or g.24325.CDS.943.
- (R)-5-phosphonatomevalonate(3-) + ATP -> (R)-5-Diphosphomevalonate + ADP in the cytosol. Phosphomevalonate Kinase, Cytosol, encoded by g.24325.CDS.1090.
- (R)-5-Diphosphomevalonate + ATP -> ADP + CO2 + Isopentenyl diphosphate + phosphate in the cytosol. Diphosphomevalonate Decarboxylase, Cytosol, encoded by g.24325.CDS.1250.
- Isopentenyl diphosphate <-> Dimethylallyl diphosphate in the cytosol. Isopentenyl-Diphosphate D-Isomerase (EC 5.3.3.2), encoded by g.24325.CDS.980.